One subsystem of Development C. militaris GSMM  (PanyawarinSoommat/Development-Cordyceps-militaris), a genome-scale metabolic model of an organism or community that the file does not name: 16 reactions and 19 genes.

- atp + 5-phospho-alpha-d-ribose 1-diphosphate => diphosphate + 1-(5-phospho-d-ribosyl)-atp in the cytosol. 1-(5-phospho-D-ribosyl)-ATP:diphosphate phospho-alpha-D-ribosyl-transferase, encoded by CCM_06676. Histidine metabolism
- h2o + 1-(5-phospho-d-ribosyl)-atp => diphosphate + phosphoribosyl-amp in the cytosol. phosphoribosyl-ATP pyrophosphohydrolase, encoded by CCM_05425. Histidine metabolism
- h2o + phosphoribosyl-amp => 1-(5-phospho-d-ribosyl)-5-[(5-phospho-d-ribosylamino)methylideneamino]imidazole-4-carboxamide in the cytosol. 1-(5-phospho-D-ribosyl)-AMP 1,6-hydrolase, encoded by CCM_05425. Histidine metabolism
- 1-(5-phospho-d-ribosyl)-5-[(5-phospho-d-ribosylamino)methylideneamino]imidazole-4-carboxamide => 5-[(5-phospho-1-deoxy-d-ribulos-1-ylamino)methylideneamino]-1-(5-phospho-d-ribosyl)imidazole-4-carboxamide in the cytosol. N-(5'-phospho-D-ribosylformimino)-5-amino-1-(5''-phospho-D-ribosyl)-4-imidazolecarboxamide ketol-isomerase, encoded by CCM_01437. Histidine metabolism
- l-glutamine + 5-[(5-phospho-1-deoxy-d-ribulos-1-ylamino)methylideneamino]-1-(5-phospho-d-ribosyl)imidazole-4-carboxamide => 5-amino-1-(5-phospho-d-ribosyl)imidazole-4-carboxamide + d-erythro-1-(imidazol-4-yl)glycerol 3-phosphate + l-glutamate in the cytosol. glutamine amidotransferase cyclase, encoded by CCM_04678. Histidine metabolism
- d-erythro-1-(imidazol-4-yl)glycerol 3-phosphate => h2o + 3-(imidazol-4-yl)-2-oxopropyl phosphate in the cytosol. D-erythro-1-(Imidazol-4-yl)glycerol 3-phosphate hydro-lyase, encoded by CCM_03120. Histidine metabolism
- l-glutamate + 3-(imidazol-4-yl)-2-oxopropyl phosphate => 2-oxoglutarate + l-histidinol phosphate in the cytosol. 5-amino-2-oxopentanoate:2-oxoglutarate aminotransferase, encoded by CCM_04239. Histidine metabolism
- h2o + l-histidinol phosphate => l-histidinol + phosphate in the cytosol. L-histidinol-phosphate phosphohydrolase, encoded by CCM_07335. Histidine metabolism
- h2o + l-histidinol + 2 nad(+) => l-histidine + 2 nadh in the cytosol. L-histidinol:NAD+ oxidoreductase, encoded by CCM_05425. Histidine metabolism
- s-adenosyl-l-methionine + l-histidine => s-adenosyl-l-homocysteine + n(pi)-methyl-l-histidine in the cytosol. S-adenosyl-L-methionine:L-histidine N-methyltransferase, encoded by (CCM_07460 and CCM_03926 and CCM_00363 and CCM_00325) or CCM_06888. Histidine metabolism
- co2 + glyoxylate + 2 nh3 => ureidoglycolate in the cytosol. Ureidoglycolate hydrolase, encoded by CCM_01083. Histidine metabolism
- h2o + (s)-3-(5-oxo-4,5-dihydro-3h-imidazol-4-yl)propanoate => n-formimidoyl-l-glutamate in the cytosol. Imidazolonepropionase, encoded by CCM_07145. Histidine metabolism
- s-adenosyl-l-methionine + carnosine => s-adenosyl-l-homocysteine + beta-alanyl-n(pi)-methyl-l-histidine in the cytosol. S-adenosyl-L-methionine:carnosine N-methyltransferase, encoded by CCM_08297. Histidine metabolism
- l-cysteine + hercynine => h2o + s-(hercyn-2-yl)-l-cysteine s-oxide in the cytosol. hercynine,L-cysteine:oxygen [S-(hercyn-2-yl)-L-cysteine S-oxide-forming], encoded by CCM_04506 or CCM_04972 or CCM_07351. Histidine metabolism
- s-(hercyn-2-yl)-l-cysteine s-oxide + reduced acceptor => ergothioneine + nh3 + pyruvate + acceptor in the cytosol. S-(hercyn-2-yl)-L-cysteine-S-oxide ergothioneine-lyase (deaminating; pyruvate-forming), encoded by CCM_01645. Histidine metabolism
- l-glutamine + -5[(5-phospho-1-deoxy-d-ribulos-1-ylamino)methylideneamino]-1-(5-phospho-d-ribosyl)imidazole-4-carboxamide => 5-amino-1-(5-phospho-d-ribosyl)imidazole-4-carboxamide + d-erythro-1-(imidazol-4-yl)glycerol 3-phosphate + l-glutamate in the cytosol. Glutamine amidotransferase, encoded by CCM_04678. Histidine metabolism

Genes: CCM_05425, CCM_04678, CCM_07460, CCM_03926, CCM_00363, CCM_00325, CCM_06888, CCM_01437, CCM_03120, CCM_04239, CCM_07335, CCM_06676, CCM_01083, CCM_07145, CCM_08297, CCM_04506, CCM_04972, CCM_07351, CCM_01645

Subsystem: Histidine metabolism